# Cardiolipin Biosynthesis CL(i-14:0/i-14:0/a-13:0/a-13:0) (SMP0062311, PW063263)

Organism: Homo sapiens
Category: Disease

## Reactions and transport
1. NADH + Dihydroxyacetone phosphate + Hydrogen Ion => NAD + Glycerol 3-phosphate; catalyst: Glycerol-3-phosphate dehydrogenase [NAD(+)], cytoplasmic (GPD1)
2. Isotetradecanoyl-CoA + Glycerol 3-phosphate => Coenzyme A + LPA(i-14:0/0:0); catalyst: Glycerol-3-phosphate acyltransferase 1, mitochondrial (GPAM)
3. LPA(i-14:0/0:0) + Isotetradecanoyl-CoA => Coenzyme A + PA(i-14:0/i-14:0); catalyst: 1-acyl-sn-glycerol-3-phosphate acyltransferase epsilon (AGPAT5)
4. PA(i-14:0/i-14:0) + Cytidine triphosphate => CDP-DG(i-14:0/i-14:0) + Pyrophosphate; catalyst: Phosphatidate cytidylyltransferase 2 (CDS2); EC 2.7.7.41
5. CDP-DG(i-14:0/i-14:0) + Glycerol 3-phosphate => Cytidine monophosphate + PGP(i-14:0/i-14:0); catalyst: CDP-diacylglycerol--glycerol-3-phosphate 3-phosphatidyltransferase, mitochondrial (PGS1); EC 2.7.8.5
6. PGP(i-14:0/i-14:0) + Water => PG(i-14:0/i-14:0) + Phosphate; catalyst: Phosphatidylglycerophosphatase and protein-tyrosine phosphatase 1 (PTPMT1)
7. PG(i-14:0/i-14:0) + CDP-DG(a-13:0/a-13:0) => Cytidine monophosphate + CL(i-14:0/i-14:0/a-13:0/a-13:0); catalyst: Cardiolipin synthase (CRLS1)

## Linked pathways
Glycolysis via Dihydroxyacetone phosphate

## Proteins
Phosphatidate cytidylyltransferase 2 (CDS2, O95674); Cardiolipin synthase (CRLS1, Q9UJA2); CDP-diacylglycerol--glycerol-3-phosphate 3-phosphatidyltransferase, mitochondrial (PGS1, Q32NB8); Glycerol-3-phosphate acyltransferase 1, mitochondrial (GPAM, Q9HCL2); Glycerol-3-phosphate dehydrogenase [NAD(+)], cytoplasmic (GPD1, P21695); Phosphatidylglycerophosphatase and protein-tyrosine phosphatase 1 (PTPMT1, Q8WUK0); 1-acyl-sn-glycerol-3-phosphate acyltransferase epsilon (AGPAT5, Q9NUQ2)

## Metabolites
CDP-DG(a-13:0/a-13:0); CDP-DG(i-14:0/i-14:0); CL(i-14:0/i-14:0/a-13:0/a-13:0); Coenzyme A; Cytidine monophosphate; Cytidine triphosphate; Dihydroxyacetone phosphate; Glycerol 3-phosphate; Hydrogen Ion; Isotetradecanoyl-CoA; LPA(i-14:0/0:0); NAD; NADH; PA(i-14:0/i-14:0); PG(i-14:0/i-14:0); PGP(i-14:0/i-14:0); Phosphate; Pyrophosphate; Water

## Description
Cardiolipin (CL) is an important component of the inner mitochondrial membrane where it constitutes about 20% of the total lipid composition. It is essential for the optimal function of numerous enzymes that are involved in mitochondrial energy metabolism. (Wikipedia) Cardiolipin biosynthesis occurs mainly in the mitochondria, but there also exists an alternative synthesis route for CDP-diacylglycerol that takes place in the endoplasmic reticulum. This second route may supplement this pathway. All membrane-localized enzymes are coloured dark green in the image. First, dihydroxyacetone phosphate (or glycerone phosphate) from glycolysis is used by the cytosolic enzyme glycerol-3-phosphate dehydrogenase [NAD(+)] to synthesize sn-glycerol 3-phosphate. Second, the mitochondrial outer membrane enzyme glycerol-3-phosphate acyltransferase esterifies an acyl-group to the sn-1 position of sn-glycerol 3-phosphate to form 1-acyl-sn-glycerol 3-phosphate (lysophosphatidic acid or LPA). Third, the enzyme 1-acyl-sn-glycerol-3-phosphate acyltransferase converts LPA into phosphatidic acid (PA or 1,2-diacyl-sn-glycerol 3-phosphate) by esterifying an acyl-group to the sn-2 position of the glycerol backbone. PA is then transferred to the inner mitochondrial membrane to continue cardiolipin synthesis. Fourth, magnesium-dependent phosphatidate cytidylyltransferase catalyzes the conversion of PA into CDP-diacylglycerol. Fifth, CDP-diacylglycerol--glycerol-3-phosphate 3-phosphatidyltransferase synthesizes phosphatidylglycerophosphate (PGP). Sixth, phosphatidylglycerophosphatase and protein-tyrosine phosphatase dephosphorylates PGP to form phosphatidylglycerol (PG). Last, cardiolipin synthase catalyzes the synthesis of cardiolipin by transferring a phosphatidyl group from a second CDP-diacylglycerol to PG. It requires a divalent metal cation cofactor. Newly synthesized cardiolipins undergo remodeling, a process carried out by the enzyme tafazzin. A mutated tafazzin gene disrupts this post-synthetic remodeling and causes Barth syndrome (BTHS), an X-linked human disease (PMID: 16973164). BTHS patients seem to lack acyl specificity and consequently, many potential cardiolipin species can exist (PMID: 16226238).

## References
PMID 16678169, PMID 21173190, PMID 22409430, PMID 18238778, PMID 16460752, PMID 24549054, PMID 7772607, PMID 14702039, PMID 17974005